One subsystem of Generated by homology with MetaCyc database (JunGeng/Microbiota-D3), a genome-scale metabolic model of Parasutterella excrementihominis YIT 11859: 4 reactions and 4 genes.

1. enolase;phosphoglycerate enolase;phosphopyruvate hydratase, EC 4.2.1.11
   2-phospho-D-glycerate <-> phosphoenolpyruvate + H2O  (system)
   Genes: eno
   Rhea 10167; KEGG R00658

2. phosphoenolpyruvate synthetase;pyruvate, water dikinase, EC 2.7.9.2
   ATP + pyruvate + H2O <-> AMP + phosphoenolpyruvate + 2 H+ + phosphate  (system)
   Genes: ppsA
   Rhea 11365; KEGG R00199

3. triose phosphate isomerase;D-glyceraldehyde-3-phosphate aldose-ketose-isomerase;triosephosphate isomerase;triose-phosphate isomerase, EC 5.3.1.1
   D-glyceraldehyde 3-phosphate <-> glycerone phosphate  (system)
   Genes: tpiA
   Rhea 18588; KEGG R01015

4. phosphohexose isomerase;phosphoglucose isomerase;glucose-6-phosphate isomerase;Glucose-6-phosphate isomerase;glucose 6-phosphate isomerase, EC 5.3.1.9
   D-glucose-6-phosphate <-> beta-D-fructofuranose 6-phosphate  (system)
   Genes: pgi
   Rhea 11819; KEGG R00771

Subsystem: glycolysis V (Pyrococcus)